One subsystem of Lactobacillus reuteri strain An71 (Tjmoutinho/Lactobacillus), a genome-scale metabolic model of Limosilactobacillus reuteri: 3 reactions and 2 genes.
The model file names no subsystems; reactions are grouped by the subsystem or pathway that their identifiers have in BiGG, VMH, KEGG or MetaCyc, so a group may be only a fragment of its pathway.

1. trans-2-Methyl-5-isopropylhexa-2,5-dienal dehydrogenase, EC 1.2.1.-
   H2O + NAD + trans-2-Methyl-5-isopropylhexa-2,5-dienal ⇌ NADH + 2 H+ + trans-2-Methyl-5-isopropylhexa-2,5-dienoic acid  (cytosol)
   Genes: 1598_._312_._peg_._1728

2. cis-2-Methyl-5-isopropylhexa-2,5-dienal dehydrogenase, EC 1.2.1.-
   H2O + NAD + cis-2-Methyl-5-isopropylhexa-2,5-dienal ⇌ NADH + 2 H+ + cis-2-Methyl-5-isopropylhexa-2,5-dienoic acid  (cytosol)
   Genes: 1598_._312_._peg_._1728

3. rxn04238, EC 3.7.1.-
   H2O + 4-Isopropenyl-2-oxy-cyclohexanecarboxyl-CoA ⇌ H+ + 3-Isopropenylpimelyl-CoA  (cytosol)
   Genes: 1598_._312_._peg_._2105

Genes: 1598_._312_._peg_._1728, 1598_._312_._peg_._2105

Subsystem: Limonene and pinene degradation